A KEGG organism pathway
Organism: Vibrio vulnificus MO6-24/O (Prokaryotes > Bacteria > other Gammaproteobacteria > Vibrio)
The steps and any description are KEGG's general ones. This genome's genes are matched to them by orthology.
Only part of this genome's gene assignments is listed here. (part 4 of 8)

## Reaction sequence 44
2) alpha-D-Galactose <=> alpha-D-Galactose 1-phosphate. ATP + alpha-D-Galactose <=> ADP + alpha-D-Galactose 1-phosphate (R01092, EC 2.7.1.6). Catalysed by galactokinase: VVMO6_00665.
3) alpha-D-Galactose 1-phosphate + UDP-glucose <=> UDP-alpha-D-galactose + D-Glucose 1-phosphate. UDP-glucose + alpha-D-Galactose 1-phosphate <=> D-Glucose 1-phosphate + UDP-alpha-D-galactose (R00955, EC 2.7.7.12). Catalysed by UDPglucose--hexose-1-phosphate uridylyltransferase: VVMO6_00664, VVMO6_04486.
4) UDP-alpha-D-galactose <=> UDP-glucose. UDP-glucose <=> UDP-alpha-D-galactose (R00291, EC 5.1.3.2). Catalysed by UDP-glucose 4-epimerase: VVMO6_00287, VVMO6_00663, VVMO6_04487.

## Reaction sequence 45
1) Nitrate <=> Nitrite. Nitrite + Acceptor + H2O <=> Nitrate + Reduced acceptor (R00798, EC 1.7.99.-). Catalysed by nitrate reductase (cytochrome): VVMO6_04096. Alternatively: 2 Ferrocytochrome + Nitrate <=> 2 Ferricytochrome + Nitrite + H2O (R03071, EC 1.9.6.1). Catalysed by nitrate reductase (cytochrome): VVMO6_04096.
2) Nitrite <=> Ammonia. Ammonia + 3 NAD+ + 2 H2O <=> Nitrite + 3 NADH + 3 H+ (R00787, EC 1.7.1.15). Catalysed by nitrite reductase (NADH) large subunit: VVMO6_03847, VVMO6_03866; nitrite reductase (NADH) small subunit: VVMO6_03846, VVMO6_03865. Alternatively: Ammonia + 2 H2O + 6 Ferricytochrome c <=> Nitrite + 6 Ferrocytochrome c + 6 H+ (R05712, EC 1.7.2.2). Catalysed by nitrite reductase (cytochrome c-552): VVMO6_01967.

## Reaction sequence 46
1) 3-Methyl-2-oxobutanoic acid + Acetyl-CoA <=> alpha-Isopropylmalate. alpha-Isopropylmalate + CoA <=> Acetyl-CoA + 3-Methyl-2-oxobutanoic acid + H2O (R01213, EC 2.3.3.13). Catalysed by 2-isopropylmalate synthase: VVMO6_02650.
2) alpha-Isopropylmalate => (2R,3S)-3-Isopropylmalate. alpha-Isopropylmalate <=> 2-Isopropylmaleate + H2O (R03968, EC 4.2.1.33). Catalysed by 3-isopropylmalate/(R)-2-methylmalate dehydratase large subunit: VVMO6_02652; 3-isopropylmalate/(R)-2-methylmalate dehydratase small subunit: VVMO6_02653. Then: (2R,3S)-3-Isopropylmalate <=> 2-Isopropylmaleate + H2O (R04001, EC 4.2.1.33). Catalysed by 3-isopropylmalate/(R)-2-methylmalate dehydratase large subunit: VVMO6_02652; 3-isopropylmalate/(R)-2-methylmalate dehydratase small subunit: VVMO6_02653.
3) (2R,3S)-3-Isopropylmalate <=> 4-Methyl-2-oxopentanoate. (2R,3S)-3-Isopropylmalate + NAD+ <=> (2S)-2-Isopropyl-3-oxosuccinate + NADH + H+ (R04426, EC 1.1.1.85). Catalysed by 3-isopropylmalate dehydrogenase: VVMO6_02651. Then: 4-Methyl-2-oxopentanoate + CO2 <=> (2S)-2-Isopropyl-3-oxosuccinate (R01652). Non-enzymatic.

## Reaction sequence 47 (genes listed for only part of it)
1) Acetyl-CoA <=> Malonyl-CoA. ATP + Acetyl-CoA + HCO3- <=> ADP + Orthophosphate + Malonyl-CoA (R00742, EC 6.4.1.2). Catalysed by acetyl-CoA carboxylase, biotin carboxylase subunit: VVMO6_00184; acetyl-CoA carboxylase carboxyl transferase subunit alpha: VVMO6_00762; acetyl-CoA carboxylase carboxyl transferase subunit beta: VVMO6_00875, VVMO6_04537; acetyl-CoA carboxylase biotin carboxyl carrier protein: VVMO6_00185.
2) Malonyl-CoA <=> Malonyl-[acyl-carrier protein]. Malonyl-CoA + Acyl-carrier protein <=> CoA + Malonyl-[acyl-carrier protein] (R01626, EC 2.3.1.39). Catalysed by [acyl-carrier-protein] S-malonyltransferase: VVMO6_01943.
3) From the substrate of step 1: Acetyl-CoA <=> Acetyl-[acyl-carrier protein]. Reaction R01624.
4) Acetyl-[acyl-carrier protein] + Malonyl-[acyl-carrier protein] <=> Acetoacetyl-[acp]. Reaction R04355 (VVMO6_00870, VVMO6_02158, VVMO6_01940, VVMO6_02161), as in step 1 of reaction sequence 1.
* Alternative to steps 3-4: Acetyl-CoA + Malonyl-[acyl-carrier protein] <=> Acetoacetyl-[acp]. Acetyl-CoA + Malonyl-[acyl-carrier protein] <=> Acetoacetyl-[acp] + CoA + CO2 (R10707, EC 2.3.1.180). Catalysed by 3-oxoacyl-[acyl-carrier-protein] synthase III: VVMO6_00735, VVMO6_01944, VVMO6_03827.

## Reaction sequence 48 (genes listed for only part of it)
1) D-Glucose 1-phosphate <=> UDP-glucose. UTP + D-Glucose 1-phosphate <=> Diphosphate + UDP-glucose (R00289, EC 2.7.7.9). Catalysed by UTP--glucose-1-phosphate uridylyltransferase: VVMO6_00358.
2) UDP-glucose <=> Amylose. Reaction R00292.
3) From the substrate of step 1: D-Glucose 1-phosphate <=> ADP-glucose. ATP + D-Glucose 1-phosphate <=> Diphosphate + ADP-glucose (R00948, EC 2.7.7.27). Catalysed by glucose-1-phosphate adenylyltransferase: VVMO6_01000, VVMO6_03714.
4) ADP-glucose <=> Amylose. ADP-glucose + Amylose <=> ADP + Amylose (R02421, EC 2.4.1.21). Catalysed by starch synthase: VVMO6_01001.
5) Amylose <=> Starch (R02110, EC 2.4.1.18). Catalysed by 1,4-alpha-glucan branching enzyme: VVMO6_03058.

## Reaction sequence 49
1) Octanoyl-[acp] <=> [Lipoyl-carrier protein E2]-N6-octanoyl-L-lysine. Octanoyl-[acp] + Lipoyl-carrier protein E2 <=> [Lipoyl-carrier protein E2]-N6-octanoyl-L-lysine + Acyl-carrier protein (R12427, EC 2.3.1.181). Catalysed by lipoyl(octanoyl) transferase: VVMO6_02317.
2) [Lipoyl-carrier protein E2]-N6-octanoyl-L-lysine <=> Enzyme N6-(dihydrolipoyl)lysine. [Lipoyl-carrier protein E2]-N6-octanoyl-L-lysine + [Fe-S] cluster scaffold protein carrying a [4Fe-4S]2+ cluster + 2 S-Adenosyl-L-methionine + 2 Reduced [2Fe-2S] ferredoxin + 8 H+ <=> Enzyme N6-(dihydrolipoyl)lysine + [Fe-S] cluster scaffold protein + 2 Hydrogen sulfide + 4 Fe2+ + 2 L-Methionine + 2 5'-Deoxyadenosine + 2 Oxidized [2Fe-2S] ferredoxin (R12423, EC 2.8.1.8). Catalysed by lipoyl synthase: VVMO6_02318.
3) From the substrate of step 1: Octanoyl-[acp] <=> [Glycine cleavage system H]-N6-octanoyl-L-lysine. Octanoyl-[acp] + Glycine cleavage system H <=> [Glycine cleavage system H]-N6-octanoyl-L-lysine + Acyl-carrier protein (R12428, EC 2.3.1.181). Catalysed by lipoyl(octanoyl) transferase: VVMO6_02317.
4) [Glycine cleavage system H]-N6-octanoyl-L-lysine <=> Dihydrolipoylprotein. [Glycine cleavage system H]-N6-octanoyl-L-lysine + [Fe-S] cluster scaffold protein carrying a [4Fe-4S]2+ cluster + 2 S-Adenosyl-L-methionine + 2 Reduced [2Fe-2S] ferredoxin + 8 H+ <=> Dihydrolipoylprotein + [Fe-S] cluster scaffold protein + 2 Hydrogen sulfide + 4 Fe2+ + 2 L-Methionine + 2 5'-Deoxyadenosine + 2 Oxidized [2Fe-2S] ferredoxin (R12424, EC 2.8.1.8). Catalysed by lipoyl synthase: VVMO6_02318.

## Reaction sequence 50
1) UDP-N-acetyl-alpha-D-glucosamine <=> UDP-N-acetyl-2-amino-2-deoxy-D-glucuronate. UDP-N-acetyl-alpha-D-glucosamine + 2 NAD+ + H2O <=> UDP-N-acetyl-2-amino-2-deoxy-D-glucuronate + 2 NADH + 2 H+ (R00421, EC 1.1.1.136). Catalysed by UDP-N-acetyl-D-glucosamine/UDP-N-acetyl-D-galactosamine dehydrogenase: VVMO6_02776.
2) UDP-N-acetyl-2-amino-2-deoxy-D-glucuronate <=> UDP-N-acetyl-D-galactosaminuronic acid (R08706, EC 5.1.3.45). Catalysed by UDP-N-acetylglucosamine/UDP-N-acetyl-alpha-D-glucosaminouronate 4-epimerase: VVMO6_02775.
3) From the substrate of step 1: UDP-N-acetyl-alpha-D-glucosamine <=> UDP-N-acetyl-D-galactosamine (R00418, EC 5.1.3.7). Catalysed by UDP-N-acetylglucosamine/UDP-N-acetyl-alpha-D-glucosaminouronate 4-epimerase: VVMO6_02775.
4) UDP-N-acetyl-D-galactosamine <=> UDP-N-acetyl-D-galactosaminuronic acid. UDP-N-acetyl-D-galactosamine + 2 NAD+ + H2O <=> UDP-N-acetyl-D-galactosaminuronic acid + 2 NADH + 2 H+ (R06894, EC 1.1.1.-). Catalysed by UDP-N-acetyl-D-glucosamine/UDP-N-acetyl-D-galactosamine dehydrogenase: VVMO6_02776.

## Reaction sequence 51
1) 3-Phospho-D-glycerate <=> 3-Phosphonooxypyruvate. 3-Phospho-D-glycerate + NAD+ <=> 3-Phosphonooxypyruvate + NADH + H+ (R01513, EC 1.1.1.95). Catalysed by D-3-phosphoglycerate dehydrogenase / 2-oxoglutarate reductase: VVMO6_00454, VVMO6_04368.
2) 3-Phosphonooxypyruvate <=> O-Phospho-L-serine. O-Phospho-L-serine + 2-Oxoglutarate <=> 3-Phosphonooxypyruvate + L-Glutamate (R04173, EC 2.6.1.52). Catalysed by phosphoserine aminotransferase: VVMO6_01765.
3) O-Phospho-L-serine <=> L-Serine. O-Phospho-L-serine + H2O <=> L-Serine + Orthophosphate (R00582, EC 3.1.3.3). Catalysed by phosphoserine phosphatase: VVMO6_00627.

## Reaction sequence 52
1) Chorismate <=> Prephenate (R01715, EC 5.4.99.5). Catalysed by chorismate mutase / prephenate dehydratase: VVMO6_02483; chorismate mutase / prephenate dehydrogenase: VVMO6_02490.
2) Prephenate <=> Phenylpyruvate. Prephenate <=> Phenylpyruvate + H2O + CO2 (R01373, EC 4.2.1.51, 4.2.1.91). Catalysed by cyclohexadienyl dehydratase: VVMO6_00016; chorismate mutase / prephenate dehydratase: VVMO6_02483.
3) Phenylpyruvate <=> L-Phenylalanine. L-Phenylalanine + 2-Oxoglutarate <=> Phenylpyruvate + L-Glutamate (R00694, EC 2.6.1.1, 2.6.1.57, 2.6.1.9). Catalysed by aspartate aminotransferase: VVMO6_03813; histidinol-phosphate aminotransferase: VVMO6_01862; aromatic-amino-acid transaminase: VVMO6_01122.

## Reaction sequence 53
1) L-Glutamate <=> L-Glutamyl 5-phosphate. ATP + L-Glutamate <=> ADP + L-Glutamyl 5-phosphate (R00239, EC 2.7.2.11). Catalysed by glutamate 5-kinase: VVMO6_02363.
2) L-Glutamyl 5-phosphate <=> L-Glutamate 5-semialdehyde. L-Glutamate 5-semialdehyde + Orthophosphate + NADP+ <=> L-Glutamyl 5-phosphate + NADPH + H+ (R03313, EC 1.2.1.41). Catalysed by glutamate-5-semialdehyde dehydrogenase: VVMO6_02362.
3) L-Glutamate 5-semialdehyde <=> (S)-1-Pyrroline-5-carboxylate. L-Glutamate 5-semialdehyde <=> (S)-1-Pyrroline-5-carboxylate + H2O (R03314). Non-enzymatic.
4) (S)-1-Pyrroline-5-carboxylate <=> L-Proline. L-Proline + NADP+ <=> (S)-1-Pyrroline-5-carboxylate + NADPH + H+ (R01251, EC 1.5.1.2). Catalysed by pyrroline-5-carboxylate reductase: VVMO6_00432.

## Reaction sequence 54
1) Choline <=> Betaine aldehyde. Choline + Acceptor <=> Betaine aldehyde + Reduced acceptor (R01025, EC 1.1.99.1). Catalysed by choline dehydrogenase: VVMO6_03454.
2) Betaine aldehyde <=> Betaine. Betaine aldehyde + NAD+ + H2O <=> Betaine + NADH + 2 H+ (R02565, EC 1.2.1.8). Catalysed by betaine-aldehyde dehydrogenase: VVMO6_03453. Alternatively: Betaine aldehyde + NADP+ + H2O <=> Betaine + NADPH + 2 H+ (R02566, EC 1.2.1.8). Catalysed by betaine-aldehyde dehydrogenase: VVMO6_03453.

## Reaction sequence 55
1) Phosphatidate <=> CDP-diacylglycerol. CTP + Phosphatidate <=> Diphosphate + CDP-diacylglycerol (R01799, EC 2.7.7.41). Catalysed by phosphatidate cytidylyltransferase: VVMO6_00751.
2) CDP-diacylglycerol <=> Phosphatidylserine. CDP-diacylglycerol + L-Serine <=> CMP + Phosphatidylserine (R01800, EC 2.7.8.8). Catalysed by CDP-diacylglycerol---serine O-phosphatidyltransferase: VVMO6_00152.
3) Phosphatidylserine <=> Phosphatidylethanolamine. Phosphatidylserine <=> Phosphatidylethanolamine + CO2 (R02055, EC 4.1.1.65). Catalysed by phosphatidylserine decarboxylase: VVMO6_00233.

## Reaction sequence 56
1) Carbamoyl phosphate + L-Ornithine <=> L-Citrulline. Carbamoyl phosphate + L-Ornithine <=> Orthophosphate + L-Citrulline (R01398, EC 2.1.3.3). Catalysed by ornithine carbamoyltransferase: VVMO6_00393.
2) L-Citrulline + L-Aspartate <=> N-(L-Arginino)succinate. ATP + L-Citrulline + L-Aspartate <=> AMP + Diphosphate + N-(L-Arginino)succinate (R01954, EC 6.3.4.5). Catalysed by argininosuccinate synthase: VVMO6_00314.
3) N-(L-Arginino)succinate <=> L-Arginine + Fumarate. N-(L-Arginino)succinate <=> Fumarate + L-Arginine (R01086, EC 4.3.2.1). Catalysed by argininosuccinate lyase / amino-acid N-acetyltransferase: VVMO6_00315.

## Reaction sequence 57
1) UDP-N-acetyl-alpha-D-glucosamine <=> UDP-2-acetamido-4-dehydro-2,6-dideoxyglucose. UDP-N-acetyl-alpha-D-glucosamine <=> UDP-2-acetamido-4-dehydro-2,6-dideoxyglucose + H2O (R10266, EC 4.2.1.135). Catalysed by UDP-N-acetylglucosamine 4,6-dehydratase: VVMO6_02764.
2) UDP-2-acetamido-4-dehydro-2,6-dideoxyglucose <=> UDP-2-acetamido-2,6-dideoxy-alpha-D-glucose. UDP-2-acetamido-4-dehydro-2,6-dideoxyglucose + NADPH + H+ <=> UDP-2-acetamido-2,6-dideoxy-alpha-D-glucose + NADP+ (R12556, EC 1.1.1.426). Catalysed by UDP-N-acetyl-alpha-D-quinovosamine dehydrogenase: VVMO6_02766. Alternatively: UDP-2-acetamido-4-dehydro-2,6-dideoxyglucose + NADH + H+ <=> UDP-2-acetamido-2,6-dideoxy-alpha-D-glucose + NAD+ (R12760, EC 1.1.1.426). Catalysed by UDP-N-acetyl-alpha-D-quinovosamine dehydrogenase: VVMO6_02766.

## Reaction sequence 58
1) L-Serine <=> O-Acetyl-L-serine. L-Serine + Acetyl-CoA <=> O-Acetyl-L-serine + CoA (R00586, EC 2.3.1.30). Catalysed by serine O-acetyltransferase: VVMO6_00225.
2) O-Acetyl-L-serine + Hydrogen sulfide <=> L-Cysteine. O-Acetyl-L-serine + Hydrogen sulfide <=> L-Cysteine + Acetate (R00897, EC 2.5.1.47). Catalysed by cysteine synthase: VVMO6_02096, VVMO6_02247.

## Reaction sequence 59
1) L-Glutamate <=> gamma-L-Glutamyl-L-cysteine. ATP + L-Glutamate + L-Cysteine <=> ADP + Orthophosphate + gamma-L-Glutamyl-L-cysteine (R00894, EC 6.3.2.2). Catalysed by glutamate---cysteine ligase: VVMO6_00511.
2) gamma-L-Glutamyl-L-cysteine <=> Glutathione. ATP + gamma-L-Glutamyl-L-cysteine + Glycine <=> ADP + Orthophosphate + Glutathione (R00497, EC 6.3.2.3). Catalysed by glutathione synthase: VVMO6_00438, VVMO6_03010.

## Reaction sequence 60
1) Acetyl-CoA <=> Acetyl phosphate. Acetyl-CoA + Orthophosphate <=> CoA + Acetyl phosphate (R00230, EC 2.3.1.8). Catalysed by phosphate acetyltransferase: VVMO6_01095.
2) Acetyl phosphate <=> Acetate. ATP + Acetate <=> ADP + Acetyl phosphate (R00315, EC 2.7.2.1). Catalysed by acetate kinase: VVMO6_01096, VVMO6_03645.

## Reaction sequence 61
1) Starch <=> D-Glucose 1-phosphate. Starch + Orthophosphate <=> Amylose + D-Glucose 1-phosphate (R02111, EC 2.4.1.1). Catalysed by glycogen phosphorylase: VVMO6_03056; 4-alpha-glucanotransferase: VVMO6_03057; pullulanase: VVMO6_03039.
2) D-Glucose 1-phosphate <=> D-Glucose 6-phosphate (R08639, EC 5.4.2.2). Catalysed by phosphoglucomutase: VVMO6_02207.

## Reaction sequence 62
1) L-Proline <=> (S)-1-Pyrroline-5-carboxylate. L-Proline + Quinone <=> (S)-1-Pyrroline-5-carboxylate + Hydroquinone (R01253, EC 1.5.5.2). Catalysed by RHH-type transcriptional regulator, proline utilization regulon repressor / proline dehydrogenase / delta 1-pyrroline-5-carboxylate dehydrogenase: VVMO6_04509.
2) (S)-1-Pyrroline-5-carboxylate <=> L-Glutamate 5-semialdehyde. L-Glutamate 5-semialdehyde <=> (S)-1-Pyrroline-5-carboxylate + H2O (R03314). Non-enzymatic.
3) L-Glutamate 5-semialdehyde <=> L-Glutamate. L-Glutamate 5-semialdehyde + NADP+ + H2O <=> L-Glutamate + NADPH + H+ (R13148, EC 1.2.1.88). Catalysed by RHH-type transcriptional regulator, proline utilization regulon repressor / proline dehydrogenase / delta 1-pyrroline-5-carboxylate dehydrogenase: VVMO6_04509.

## Reaction sequence 63 (genes listed for only part of it)
1) CO2 + D-Ribulose 1,5-bisphosphate <=> 3-Phospho-D-glycerate. Reaction R00024.
2) 3-Phospho-D-glycerate <=> 3-Phospho-D-glyceroyl phosphate. Reaction R01512 (VVMO6_00448), as in step 4 of reaction sequence 18.
3) 3-Phospho-D-glyceroyl phosphate <=> D-Glyceraldehyde 3-phosphate. Reaction R01061 (VVMO6_02081, VVMO6_04135), as in step 5 of reaction sequence 18.
4) D-Glyceraldehyde 3-phosphate <=> Glycerone phosphate. Reaction R01015 (VVMO6_00288), as in step 6 of reaction sequence 18.
5) D-Glyceraldehyde 3-phosphate + Glycerone phosphate <=> D-Fructose 1,6-bisphosphate. Reaction R01068 (VVMO6_00449), as in step 7 of reaction sequence 18.
6) D-Fructose 1,6-bisphosphate <=> D-Fructose 6-phosphate. Reaction R00762 (VVMO6_00293, VVMO6_02702), as in step 8 of reaction sequence 18.
7) D-Fructose 6-phosphate + D-Glyceraldehyde 3-phosphate <=> D-Erythrose 4-phosphate + D-Xylulose 5-phosphate. Reaction R01067 (VVMO6_00445, VVMO6_04014), as in step 8 of reaction sequence 5.
8) D-Erythrose 4-phosphate + Glycerone phosphate <=> Sedoheptulose 1,7-bisphosphate. Sedoheptulose 1,7-bisphosphate <=> Glycerone phosphate + D-Erythrose 4-phosphate (R01829, EC 4.1.2.13). Catalysed by fructose-bisphosphate aldolase, class II: VVMO6_00449.
9) From the product of step 7: D-Erythrose 4-phosphate + D-Fructose 6-phosphate <=> Sedoheptulose 7-phosphate + D-Glyceraldehyde 3-phosphate. Reaction R08575 (VVMO6_04013), as in step 7 of reaction sequence 5.
10) From the product of step 8: Sedoheptulose 1,7-bisphosphate <=> Sedoheptulose 7-phosphate. Reaction R01845.
11) Sedoheptulose 7-phosphate + D-Glyceraldehyde 3-phosphate <=> D-Ribose 5-phosphate + D-Xylulose 5-phosphate. Reaction R01641 (VVMO6_00445, VVMO6_04014), as in step 6 of reaction sequence 5.
12) D-Ribose 5-phosphate <=> D-Ribulose 5-phosphate. Reaction R01056 (VVMO6_00456), as in step 5 of reaction sequence 5.
13) From the product of step 11: D-Xylulose 5-phosphate <=> D-Ribulose 5-phosphate. Reaction R01529 (VVMO6_00328), as in step 4 of reaction sequence 5.
14) D-Ribulose 5-phosphate <=> D-Ribulose 1,5-bisphosphate. ATP + D-Ribulose 5-phosphate <=> ADP + D-Ribulose 1,5-bisphosphate (R01523, EC 2.7.1.19). Catalysed by phosphoribulokinase: VVMO6_00263.

## Reaction sequence 64
1) L-Leucine <=> 4-Methyl-2-oxopentanoate. L-Leucine + 2-Oxoglutarate <=> 4-Methyl-2-oxopentanoate + L-Glutamate (R01090, EC 2.6.1.42). Catalysed by branched-chain amino acid aminotransferase: VVMO6_00021.
2) 4-Methyl-2-oxopentanoate + Enzyme N6-(lipoyl)lysine => [Dihydrolipoyllysine-residue (2-methylpropanoyl)transferase] S-(3-methylbutanoyl)dihydrolipoyllysine. 4-Methyl-2-oxopentanoate + Thiamin diphosphate <=> 3-Methyl-1-hydroxybutyl-ThPP + CO2 (R07601, EC 1.2.4.4). Catalysed by 2-oxoisovalerate dehydrogenase E1 component subunit alpha: VVMO6_03938; 2-oxoisovalerate dehydrogenase E1 component subunit beta: VVMO6_03939. Then: 3-Methyl-1-hydroxybutyl-ThPP + Enzyme N6-(lipoyl)lysine <=> [Dihydrolipoyllysine-residue (2-methylpropanoyl)transferase] S-(3-methylbutanoyl)dihydrolipoyllysine + Thiamin diphosphate (R07602, EC 1.2.4.4). Catalysed by 2-oxoisovalerate dehydrogenase E1 component subunit alpha: VVMO6_03938; 2-oxoisovalerate dehydrogenase E1 component subunit beta: VVMO6_03939.
3) [Dihydrolipoyllysine-residue (2-methylpropanoyl)transferase] S-(3-methylbutanoyl)dihydrolipoyllysine <=> 3-Methylbutanoyl-CoA + Enzyme N6-(dihydrolipoyl)lysine. 3-Methylbutanoyl-CoA + Enzyme N6-(dihydrolipoyl)lysine <=> CoA + [Dihydrolipoyllysine-residue (2-methylpropanoyl)transferase] S-(3-methylbutanoyl)dihydrolipoyllysine (R04097, EC 2.3.1.168). Catalysed by 2-oxoisovalerate dehydrogenase E2 component (dihydrolipoyl transacylase): VVMO6_03940.
4) Enzyme N6-(dihydrolipoyl)lysine <=> Enzyme N6-(lipoyl)lysine. Reaction R07618 (VVMO6_00534), as in step 6 of reaction sequence 6.
5) From the product of step 3: 3-Methylbutanoyl-CoA <=> 3-Methylcrotonyl-CoA. 3-Methylbutanoyl-CoA + FAD <=> 3-Methylcrotonyl-CoA + FADH2 (R04095, EC 1.3.8.4). Catalysed by isovaleryl-CoA dehydrogenase: VVMO6_03961.
6) 3-Methylcrotonyl-CoA <=> 3-Methylglutaconyl-CoA. ATP + 3-Methylcrotonyl-CoA + HCO3- <=> ADP + Orthophosphate + 3-Methylglutaconyl-CoA (R04138, EC 6.4.1.4). Catalysed by 3-methylcrotonyl-CoA carboxylase beta subunit: VVMO6_03962.
7) 3-Methylglutaconyl-CoA <=> (S)-3-Hydroxy-3-methylglutaryl-CoA. (S)-3-Hydroxy-3-methylglutaryl-CoA <=> 3-Methylglutaconyl-CoA + H2O (R02085, EC 4.2.1.18). Catalysed by methylglutaconyl-CoA hydratase: VVMO6_03963.
8) (S)-3-Hydroxy-3-methylglutaryl-CoA <=> Acetoacetate. (S)-3-Hydroxy-3-methylglutaryl-CoA <=> Acetyl-CoA + Acetoacetate (R01360, EC 4.1.3.4). Catalysed by hydroxymethylglutaryl-CoA lyase: VVMO6_03964.

## Reaction sequence 65 (genes listed for only part of it)
1) alpha-D-Glucose <=> alpha-D-Glucose 6-phosphate. Reaction R01786 or R02189 or R09085.
2) alpha-D-Glucose 6-phosphate <=> D-Fructose 6-phosphate. Reaction R13199 (VVMO6_00338), as in step 9 of reaction sequence 5.
3) D-Fructose 6-phosphate <=> D-Fructose 1,6-bisphosphate. ATP + D-Fructose 6-phosphate <=> ADP + D-Fructose 1,6-bisphosphate (R00756, EC 2.7.1.11). Catalysed by 6-phosphofructokinase 1: VVMO6_00207.
4) D-Fructose 1,6-bisphosphate <=> Glycerone phosphate + D-Glyceraldehyde 3-phosphate. Reaction R01068 (VVMO6_00449), as in step 7 of reaction sequence 18.
5) Glycerone phosphate <=> D-Glyceraldehyde 3-phosphate. Reaction R01015 (VVMO6_00288), as in step 6 of reaction sequence 18.
6) D-Glyceraldehyde 3-phosphate <=> 3-Phospho-D-glyceroyl phosphate. Reaction R01061 (VVMO6_02081, VVMO6_04135), as in step 5 of reaction sequence 18.
7) 3-Phospho-D-glyceroyl phosphate <=> 3-Phospho-D-glycerate. Reaction R01512 (VVMO6_00448), as in step 4 of reaction sequence 18.
8) 3-Phospho-D-glycerate <=> 2-Phospho-D-glycerate. Reaction R01518 (VVMO6_00230), as in step 3 of reaction sequence 18.
9) 2-Phospho-D-glycerate <=> Phosphoenolpyruvate. Reaction R00658 (VVMO6_00488), as in step 2 of reaction sequence 18.
10) Phosphoenolpyruvate <=> Pyruvate. ATP + Pyruvate <=> ADP + Phosphoenolpyruvate (R00200, EC 2.7.1.40). Catalysed by pyruvate kinase: VVMO6_01929, VVMO6_02638, VVMO6_03706.

## Reaction sequence 66 (genes listed for only part of it)
1) Acetyl-CoA <=> Pyruvate. Reaction R01196 or R10866.
2) Pyruvate <=> Phosphoenolpyruvate. ATP + Pyruvate + H2O <=> AMP + Phosphoenolpyruvate + Orthophosphate (R00199, EC 2.7.9.2). Catalysed by pyruvate, water dikinase: VVMO6_03459.
3) Phosphoenolpyruvate <=> Oxaloacetate. Orthophosphate + Oxaloacetate <=> H2O + Phosphoenolpyruvate + CO2 (R00345, EC 4.1.1.31). Catalysed by phosphoenolpyruvate carboxylase: VVMO6_00310.
4) Oxaloacetate <=> (S)-Malate. Reaction R00342 (VVMO6_02669), as in step 10 of reaction sequence 6.
5) (S)-Malate <=> Fumarate. Reaction R01082 (VVMO6_01140), as in step 9 of reaction sequence 6.
6) Fumarate <=> Succinate. Reaction R02164 (VVMO6_02197, VVMO6_02196, VVMO6_02199, VVMO6_02198, VVMO6_00219, VVMO6_00218, VVMO6_00217, VVMO6_00216), as in step 8 of reaction sequence 6.
7) Succinate <=> Succinyl-CoA. Reaction R00405 (VVMO6_02192, VVMO6_02193), as in step 7 of reaction sequence 6.
8) Succinyl-CoA <=> 2-Oxoglutarate. Reaction R01197.
9) 2-Oxoglutarate <=> Isocitrate. Reaction R00267 (VVMO6_00988), as in step 3 of reaction sequence 6.
10) Isocitrate <=> cis-Aconitate. Reaction R01900 (VVMO6_00551), as in step 2 of reaction sequence 6.
11) cis-Aconitate <=> Citrate. Reaction R01325 (VVMO6_00551), as in step 2 of reaction sequence 6.
12) Citrate <=> (3S)-Citryl-CoA. Reaction R01322.
13) (3S)-Citryl-CoA <=> Oxaloacetate + Acetyl-CoA. Reaction R00354.

## Reaction sequence 67 (genes listed for only part of it)
1) D-Glyceraldehyde 3-phosphate + Pyruvate <=> 1-Deoxy-D-xylulose 5-phosphate. Pyruvate + D-Glyceraldehyde 3-phosphate <=> 1-Deoxy-D-xylulose 5-phosphate + CO2 (R05636, EC 2.2.1.7). Catalysed by 1-deoxy-D-xylulose-5-phosphate synthase: VVMO6_02353.
2) 1-Deoxy-D-xylulose 5-phosphate <=> 2-C-Methyl-D-erythritol 4-phosphate. 2-C-Methyl-D-erythritol 4-phosphate + NADP+ <=> 1-Deoxy-D-xylulose 5-phosphate + NADPH + H+ (R05688, EC 1.1.1.267). Catalysed by 1-deoxy-D-xylulose-5-phosphate reductoisomerase: VVMO6_00752.
3) 2-C-Methyl-D-erythritol 4-phosphate <=> 4-(Cytidine 5'-diphospho)-2-C-methyl-D-erythritol. 2-C-Methyl-D-erythritol 4-phosphate + CTP <=> 4-(Cytidine 5'-diphospho)-2-C-methyl-D-erythritol + Diphosphate (R05633, EC 2.7.7.60). Catalysed by 2-C-methyl-D-erythritol 4-phosphate cytidylyltransferase: VVMO6_00491.
4) 4-(Cytidine 5'-diphospho)-2-C-methyl-D-erythritol <=> 2-Phospho-4-(cytidine 5'-diphospho)-2-C-methyl-D-erythritol. 4-(Cytidine 5'-diphospho)-2-C-methyl-D-erythritol + ATP <=> 2-Phospho-4-(cytidine 5'-diphospho)-2-C-methyl-D-erythritol + ADP (R05634, EC 2.7.1.148). Catalysed by 4-diphosphocytidyl-2-C-methyl-D-erythritol kinase: VVMO6_02296.
5) 2-Phospho-4-(cytidine 5'-diphospho)-2-C-methyl-D-erythritol <=> 2-C-Methyl-D-erythritol 2,4-cyclodiphosphate. 2-Phospho-4-(cytidine 5'-diphospho)-2-C-methyl-D-erythritol <=> 2-C-Methyl-D-erythritol 2,4-cyclodiphosphate + CMP (R05637, EC 4.6.1.12). Catalysed by 2-C-methyl-D-erythritol 2,4-cyclodiphosphate synthase: VVMO6_00492.
6) 2-C-Methyl-D-erythritol 2,4-cyclodiphosphate <=> 1-Hydroxy-2-methyl-2-butenyl 4-diphosphate. 2-C-Methyl-D-erythritol 2,4-cyclodiphosphate + 2 Reduced ferredoxin <=> 1-Hydroxy-2-methyl-2-butenyl 4-diphosphate + H2O + 2 Oxidized ferredoxin (R08689, EC 1.17.7.1). Catalysed by (E)-4-hydroxy-3-methylbut-2-enyl-diphosphate synthase: VVMO6_02428. Alternatively: 1-Hydroxy-2-methyl-2-butenyl 4-diphosphate + H2O + Oxidized flavodoxin <=> 2-C-Methyl-D-erythritol 2,4-cyclodiphosphate + Reduced flavodoxin (R10859, EC 1.17.7.3). Catalysed by (E)-4-hydroxy-3-methylbut-2-enyl-diphosphate synthase: VVMO6_02428.
7) 1-Hydroxy-2-methyl-2-butenyl 4-diphosphate <=> Isopentenyl diphosphate. 1-Hydroxy-2-methyl-2-butenyl 4-diphosphate + 2 Reduced ferredoxin + 2 H+ <=> Isopentenyl diphosphate + 2 Oxidized ferredoxin + H2O (R05884, EC 1.17.7.4). Catalysed by 4-hydroxy-3-methylbut-2-en-1-yl diphosphate reductase: VVMO6_02500.
8) Isopentenyl diphosphate <=> Dimethylallyl diphosphate. Reaction R01123.

## Reaction sequence 68 (genes listed for only part of it)
1) Malonyl-[acyl-carrier protein] <=> Malonyl-[acp] methyl ester. S-Adenosyl-L-methionine + Malonyl-[acyl-carrier protein] <=> S-Adenosyl-L-homocysteine + Malonyl-[acp] methyl ester (R09543, EC 2.1.1.197). Catalysed by malonyl-CoA O-methyltransferase: VVMO6_01884.
2) Malonyl-[acp] methyl ester <=> 3-Ketoglutaryl-[acp] methyl ester. Malonyl-[acp] methyl ester + Malonyl-[acyl-carrier protein] <=> 3-Ketoglutaryl-[acp] methyl ester + CO2 + Acyl-carrier protein (R10115, EC 2.3.1.179, 2.3.1.41). Catalysed by 3-oxoacyl-[acyl-carrier-protein] synthase I: VVMO6_00870, VVMO6_02158; 3-oxoacyl-[acyl-carrier-protein] synthase II: VVMO6_01940, VVMO6_02161.
3) 3-Ketoglutaryl-[acp] methyl ester <=> 3-Hydroxyglutaryl-[acp] methyl ester. 3-Ketoglutaryl-[acp] methyl ester + NADPH + H+ <=> 3-Hydroxyglutaryl-[acp] methyl ester + NADP+ (R10116, EC 1.1.1.100). Catalysed by 3-oxoacyl-[acyl-carrier protein] reductase: VVMO6_01942, VVMO6_02160, VVMO6_03953.
4) 3-Hydroxyglutaryl-[acp] methyl ester <=> Enoylglutaryl-[acp] methyl ester. 3-Hydroxyglutaryl-[acp] methyl ester <=> Enoylglutaryl-[acp] methyl ester + H2O (R10117, EC 4.2.1.59). Catalysed by 3-hydroxyacyl-[acyl-carrier-protein] dehydratase: VVMO6_00757.
5) Enoylglutaryl-[acp] methyl ester <=> Glutaryl-[acp] methyl ester. Reaction R10118.
6) Glutaryl-[acp] methyl ester <=> 3-Ketopimeloyl-[acp] methyl ester. Glutaryl-[acp] methyl ester + Malonyl-[acyl-carrier protein] <=> 3-Ketopimeloyl-[acp] methyl ester + CO2 + Acyl-carrier protein (R10119, EC 2.3.1.179, 2.3.1.41). Catalysed by 3-oxoacyl-[acyl-carrier-protein] synthase I: VVMO6_00870, VVMO6_02158; 3-oxoacyl-[acyl-carrier-protein] synthase II: VVMO6_01940, VVMO6_02161.
7) 3-Ketopimeloyl-[acp] methyl ester <=> 3-Hydroxypimeloyl-[acp] methyl ester. 3-Ketopimeloyl-[acp] methyl ester + NADPH + H+ <=> 3-Hydroxypimeloyl-[acp] methyl ester + NADP+ (R10120, EC 1.1.1.100). Catalysed by 3-oxoacyl-[acyl-carrier protein] reductase: VVMO6_01942, VVMO6_02160, VVMO6_03953.
8) 3-Hydroxypimeloyl-[acp] methyl ester <=> Enoylpimeloyl-[acp] methyl ester. 3-Hydroxypimeloyl-[acp] methyl ester <=> Enoylpimeloyl-[acp] methyl ester + H2O (R10121, EC 4.2.1.59). Catalysed by 3-hydroxyacyl-[acyl-carrier-protein] dehydratase: VVMO6_00757.
9) Enoylpimeloyl-[acp] methyl ester <=> Pimeloyl-[acyl-carrier protein] methyl ester. Reaction R10122.
10) Pimeloyl-[acyl-carrier protein] methyl ester <=> Pimeloyl-[acyl-carrier protein]. Pimeloyl-[acyl-carrier protein] methyl ester + H2O <=> Pimeloyl-[acyl-carrier protein] + Methanol (R09725, EC 3.1.1.85). Catalysed by pimeloyl-[acyl-carrier protein] methyl ester esterase: VVMO6_02855.

## Reaction sequence 69 (genes listed for only part of it)
1) Glycine <=> L-Serine. Reaction R00945 (VVMO6_02320, VVMO6_03687), as in step 1 of reaction sequence 39.
2) L-Serine <=> Hydroxypyruvate. L-Serine + Glyoxylate <=> Hydroxypyruvate + Glycine (R00588, EC 2.6.1.45). Catalysed by alanine-glyoxylate transaminase / serine-glyoxylate transaminase / serine-pyruvate transaminase: VVMO6_00355.
3) Hydroxypyruvate <=> D-Glycerate. D-Glycerate + NAD+ <=> Hydroxypyruvate + NADH + H+ (R01388, EC 1.1.1.29). Catalysed by glycerate dehydrogenase: VVMO6_00389.
4) D-Glycerate <=> 2-Phospho-D-glycerate. D-Glycerate + ATP <=> 2-Phospho-D-glycerate + ADP (R08572, EC 2.7.1.165). Catalysed by glycerate 2-kinase: VVMO6_00552.
5) 2-Phospho-D-glycerate <=> Phosphoenolpyruvate. Reaction R00658 (VVMO6_00488), as in step 2 of reaction sequence 18.
6) Phosphoenolpyruvate <=> Oxaloacetate. Reaction R00345 (VVMO6_00310), as in step 3 of reaction sequence 66.
7) Oxaloacetate <=> (S)-Malate. Reaction R00342 (VVMO6_02669), as in step 10 of reaction sequence 6.
8) (S)-Malate <=> L-Malyl-CoA. Reaction R01256.
9) L-Malyl-CoA <=> Glyoxylate. Reaction R00473.
10) Glyoxylate <=> Glycine. Reaction R00588 (VVMO6_00355), as in step 2 of reaction sequence 69.

## Reaction sequence 70 (genes listed for only part of it)
1) D-Ribulose 1,5-bisphosphate <=> 2-Phosphoglycolate + 3-Phospho-D-glycerate. Reaction R03140.
2) 2-Phosphoglycolate <=> Glycolate. 2-Phosphoglycolate + H2O <=> Glycolate + Orthophosphate (R01334, EC 3.1.3.18). Catalysed by phosphoglycolate phosphatase: VVMO6_00253.
3) Glycolate + Oxygen <=> Glyoxylate + Hydrogen peroxide. Reaction R00475.
4) Hydrogen peroxide => Oxygen. 2 Hydrogen peroxide <=> Oxygen + 2 H2O (R00009, EC 1.11.1.6). Catalysed by catalase: VVMO6_03249.
5) From the product of step 3: Glyoxylate + L-Glutamate <=> 2-Oxoglutarate + Glycine. Glycine + 2-Oxoglutarate <=> Glyoxylate + L-Glutamate (R00372, EC 2.6.1.44). Catalysed by alanine-glyoxylate transaminase / serine-glyoxylate transaminase / serine-pyruvate transaminase: VVMO6_00355.
* Alternative to step 5: Glyoxylate <=> Glycine. L-Alanine + Glyoxylate <=> Pyruvate + Glycine (R00369, EC 2.6.1.44). Catalysed by alanine-glyoxylate transaminase / serine-glyoxylate transaminase / serine-pyruvate transaminase: VVMO6_00355.
6) Glycine <=> L-Serine. Reaction R00945 (VVMO6_02320, VVMO6_03687), as in step 1 of reaction sequence 39.

The pathway described above: Metabolic pathways - Vibrio vulnificus MO6-24/O
KEGG pathway vvm01100
